Plant polysaccharide degradation in Bifidobacterium animalis lactis BB-12
Subsystem of AGORA 1.03 Bifidobacterium animalis lactis BB-12, a genome-scale metabolic model of Bifidobacterium animalis lactis BB-12. It holds 9 reactions and 4 genes.

1. arabinotriose arabinosidase (ARABASE3e)
   Arabinotriose + 2 H2O => 3 L-arabinose  (extracellular space)
   Genes: 552531.5.peg.556

2. Beta-2-1 fructan degradation, extracellular (KESTOASEe)
   2 H2O + Kestose (2 fru, 1 glc inulin-type fructo-oligosaccharide) => 2 D-Fructose + D-glucose  (extracellular space)

3. Beta-2-1 fructan degradation, extracellular (KESTOPTASEe)
   4 H2O + Kestopentaose (4 fru, 1 glc inulin-type fructo-oligosaccharide) => 4 D-Fructose + D-glucose  (extracellular space)

4. Beta-2-1 fructan degradation, extracellular (KESTOTTRASEe)
   3 H2O + Kestotetraose (3 fru, 1 glc inulin-type fructo-oligosaccharide) => 3 D-Fructose + D-glucose  (extracellular space)

5. Alpha-galactosidase (EC 3.2.1.22) (MANA4)
   H2O + mannotriose (beta-1,4) <=> D-Galactose + Melibiose  (cytosol)
   Genes: 552531.5.peg.458 or 552531.5.peg.400

6. a-galactosidase (stachyose) (STYSGH)
   H2O + Stachyose <=> D-Galactose + Raffinose  (cytosol)
   Genes: 552531.5.peg.458 or 552531.5.peg.400

7. Raffinose galactohydrolase (RAFGH), EC 3.2.1, 3.2.1.22
   H2O + Raffinose => D-Galactose + Sucrose  (cytosol)
   Genes: 552531.5.peg.458 or 552531.5.peg.400

8. sucrose hydrolyzing enzyme (SUCR), EC 2.4.1.10, 2.4.1.4, 2.4.1.9
   H2O + Sucrose => D-Fructose + D-glucose  (cytosol)
   Genes: 552531.5.peg.450

9. a-galactosidase (melibiose) (GALS3), EC 3.2.1.22
   H2O + Melibiose => D-Galactose + D-glucose  (cytosol)
   Genes: 552531.5.peg.458 or 552531.5.peg.400

Genes: 552531.5.peg.556, 552531.5.peg.458, 552531.5.peg.400, 552531.5.peg.450